Cardiolipin Biosynthesis CL(i-12:0/i-13:0/a-25:0/a-13:0)[rac] (SMP0557588)

Organism: Bos taurus
Category: Metabolite Pathway / Metabolic
Propagated by homology from SMP0382289

Description
Cardiolipin (CL) is an important component of the inner mitochondrial membrane where it constitutes about 20% of the total lipid composition. It is essential for the optimal function of numerous enzymes that are involved in mitochondrial energy metabolism (Wikipedia). Cardiolipin biosynthesis occurs mainly in the mitochondria, but there also exists an alternative synthesis route for CDP-diacylglycerol that takes place in the endoplasmic reticulum. This second route may supplement this pathway. All membrane-localized enzymes are coloured dark green in the image. First, dihydroxyacetone phosphate (or glycerone phosphate) from glycolysis is used by the cytosolic enzyme glycerol-3-phosphate dehydrogenase [NAD(+)] to synthesize sn-glycerol 3-phosphate. Second, the mitochondrial outer membrane enzyme glycerol-3-phosphate acyltransferase esterifies an acyl-group to the sn-1 position of sn-glycerol 3-phosphate to form 1-acyl-sn-glycerol 3-phosphate (lysophosphatidic acid or LPA). Third, the enzyme 1-acyl-sn-glycerol-3-phosphate acyltransferase converts LPA into phosphatidic acid (PA or 1,2-diacyl-sn-glycerol 3-phosphate) by esterifying an acyl-group to the sn-2 position of the glycerol backbone. PA is then transferred to the inner mitochondrial membrane to continue cardiolipin synthesis. Fourth, magnesium-dependent phosphatidate cytidylyltransferase catalyzes the conversion of PA into CDP-diacylglycerol. Fifth, CDP-diacylglycerol--glycerol-3-phosphate 3-phosphatidyltransferase synthesizes phosphatidylglycerophosphate (PGP). Sixth, phosphatidylglycerophosphatase and protein-tyrosine phosphatase dephosphorylates PGP to form phosphatidylglycerol (PG). Last, cardiolipin synthase catalyzes the synthesis of cardiolipin by transferring a phosphatidyl group from a second CDP-diacylglycerol to PG. It requires a divalent metal cation cofactor.

Proteins
Glycerol-3-phosphate dehydrogenase [NAD(+)], cytoplasmic (GPD1, Q5EA88); Glycerol-3-phosphate dehydrogenase [NAD(+)], cytoplasmic (GPD1, Q2HJE6); Phosphatidate cytidylyltransferase 2 (CDS2, A0JNC1); CDP-diacylglycerol--glycerol-3-phosphate 3-phosphatidyltransferase, mitochondrial (PGS1, Q2KJ28); Glycerol-3-phosphate acyltransferase; 1-Acyl-sn-glycerol-3-phosphate acyltransferase epsilon; Phosphatidylglycerophosphatase and protein-tyrosine phosphatase 1; Cardiolipin synthase

Genes in the diagram
GPAM, AGPAT4, PTPMT1, CRLS1

Metabolites
CDP-DG(a-25:0/a-13:0); CDP-DG(i-12:0/i-13:0); Coenzyme A; Cytidine monophosphate; Cytidine triphosphate; Dihydroxyacetone phosphate; Glycerol 3-phosphate; Hydrogen Ion; Isododecanoyl-CoA; Isotridecanoyl-CoA; LysoPA(i-12:0/0:0); NAD; NADH; PA(i-12:0/i-13:0); PG(16:0/16:0); PGP(i-12:0/i-13:0); Phosphate; Pyrophosphate; Water

Reactions among these elements
1. Dihydroxyacetone phosphate + NADH => Glycerol 3-phosphate + NAD; enzyme: Glycerol-3-phosphate dehydrogenase [NAD(+)], cytoplasmic (GPD1)
2. Isododecanoyl-CoA + Glycerol 3-phosphate => Coenzyme A + LysoPA(i-12:0/0:0); enzyme: Glycerol-3-phosphate acyltransferase
3. LysoPA(i-12:0/0:0) + Isotridecanoyl-CoA => PA(i-12:0/i-13:0) + Coenzyme A; enzyme: 1-Acyl-sn-glycerol-3-phosphate acyltransferase epsilon
4. Cytidine triphosphate + PA(i-12:0/i-13:0) => Pyrophosphate + CDP-DG(i-12:0/i-13:0); enzyme: Phosphatidate cytidylyltransferase 2
5. CDP-DG(i-12:0/i-13:0) + Glycerol 3-phosphate => PGP(i-12:0/i-13:0) + Cytidine monophosphate; enzyme: CDP-diacylglycerol--glycerol-3-phosphate 3-phosphatidyltransferase, mitochondrial

References
PMID 16305752, PMID 16276094, PMID 19393038